One subsystem of CA2 (SystemsBioinformatics/pub-data), a genome-scale metabolic model of Lactiplantibacillus plantarum WCFS1: 3 reactions and 3 genes.
The model file names no subsystems; reactions are grouped by the subsystem or pathway that their identifiers have in BiGG, VMH, KEGG or MetaCyc, so a group may be only a fragment of its pathway.

1. Methylglyoxal synthase, EC 4.2.3.3
   Dihydroxyacetone phosphate => Phosphate + Methylglyoxal  (cytosol)
   Genes: none (spontaneous)
   Note: RHEA: 17937;17938;17939;17940
BioCyc: META:METHGLYSYN-RXN
MetaNetX (MNX) Equation: MNXR3520
KEGG Reaction: R01016

2. Aldose reductase (methylglyoxal), EC 1.1.1.-
   H+ + Nicotinamide adenine dinucleotide phosphate - reduced + Methylglyoxal => Nicotinamide adenine dinucleotide phosphate + Acetol  (cytosol)
   Genes: lp_0221 or lp_3489
   Note: RHEA: 27986;27987;27988;27989
BioCyc: META:RXN0-4281
MetaNetX (MNX) Equation: MNXR683
KEGG Reaction: R02528

3. L-Lactaldehyde:NADP+ 1-oxidoreductase, EC 1.2.1.49
   H+ + Nicotinamide adenine dinucleotide phosphate - reduced + Methylglyoxal => Nicotinamide adenine dinucleotide phosphate + L-Lactaldehyde  (cytosol)
   Genes: lp_3098
   Note: RHEA: 21748;21749;21750;21751
BioCyc: META:1.1.1.283-RXN
MetaNetX (MNX) Equation: MNXR8601
KEGG Reaction: R02260

Genes: lp_0221, lp_3489, lp_3098

Subsystem: Methylglyoxal Metabolism